Propanoate metabolism in Vibrio vulnificus (strain MO6-24/O)
Subsystem of Path2Models BMID000000141023, a genome-scale metabolic model of Vibrio vulnificus (strain MO6-24/O). It holds 24 reactions and 31 genes.
The model assigns no subsystems; reactions are grouped by the KEGG pathway of their KEGG reaction, so a group may be only a fragment of its pathway. Arrows are two-way because the pipeline did not curate directions.

1. Acetyl-CoA:acetyl-CoA C-acetyltransferase, EC 2.3.1.16, 2.3.1.9
   CoA + acetoacetyl-CoA(4-) <=> 2 acetyl-CoA(4-)  (intracellular)
   Genes: VVMO6_03959 or VVMO6_04114
   KEGG R00238

2. 3-Oxopropanoate:NAD+ oxidoreductase (decarboxylating, CoA-acetylating), EC 1.2.1.-, 1.2.1.18, 1.2.1.27
   CoA + 3-oxopropanoate + NAD(+) <=> NADH(2-) + CO(2) + acetyl-CoA(4-)  (intracellular)
   Genes: VVMO6_03958
   KEGG R00705

3. 3-Oxopropanoate:NADP+ oxidoreductase (decarboxylating, CoA-acetylating), EC 1.2.1.-, 1.2.1.18
   CO(2) + acetyl-CoA(4-) + NADPH <=> CoA + 3-oxopropanoate + NADP(+)  (intracellular)
   Genes: VVMO6_03958
   KEGG R00706

4. beta-alanine:2-oxoglutarate aminotransferase, EC 2.6.1.19, 2.6.1.55
   3-oxopropanoate + L-glutamate <=> beta-alanine zwitterion + 2-oxoglutarate  (intracellular)
   Genes: VVMO6_03430
   KEGG R00908

5. L-Alanine:3-oxopropanoate aminotransferase, EC 2.6.1.18
   3-oxopropanoate + L-alanine zwitterion <=> beta-alanine zwitterion + pyruvate  (intracellular)
   Genes: VVMO6_03430
   KEGG R00907

6. (2S,3R)-3-hydroxybutane-1,2,3-tricarboxylate pyruvate-lyase (succinate-forming), EC 4.1.3.30
   pyruvate + succinate(2-) <=> (2S,3R)-3-hydroxybutane-1,2,3-tricarboxylate  (intracellular)
   Genes: VVMO6_01690 or MetaCyc_GJJH_1764_MONOMER
   KEGG R00409

7. (2S,3R)-3-Hydroxybutane-1,2,3-tricarboxylate hydro-lyase, EC 4.2.1.99
   (2S,3R)-3-hydroxybutane-1,2,3-tricarboxylate <=> (Z)-but-2-ene-1,2,3-tricarboxylate + H2O  (intracellular)
   Genes: VVMO6_00551 or MetaCyc_GJJH_1762_MONOMER
   KEGG R04425

8. 3-oxopropanoate:NADP+ oxidoreductase (CoA-malonylating), EC 1.2.1.-, 1.2.1.18, 1.2.1.75
   H(+) + malonyl-CoA(5-) + NADPH <=> CoA + 3-oxopropanoate + NADP(+)  (intracellular)
   Genes: VVMO6_03958
   KEGG R00740

9. Acetyl-CoA:carbon-dioxide ligase (ADP-forming), EC 6.4.1.2
   H(+) + malonyl-CoA(5-) + ADP + phosphate <=> acetyl-CoA(4-) + ATP + bicarbonate  (intracellular)
   Genes: VVMO6_00184 or VVMO6_00185 or VVMO6_00762 or VVMO6_00875 or VVMO6_04537
   KEGG R00742

10. (S)-Methylmalonate semialdehyde:NAD+ oxidoreductase (CoA-propanoylating), EC 1.2.1.27
   CoA + NAD(+) + (S)-methylmalonate semialdehyde <=> NADH(2-) + CO(2) + propionyl-CoA(4-)  (intracellular)
   Genes: VVMO6_03958
   KEGG R00935

11. 3-Oxopropanoate:NAD+ oxidoreductase (decarboxylating, CoA-acetylating), EC 1.2.1.18
   H(+) + NADH(2-) + (R)-methylmalonyl-CoA(5-) <=> CoA + NAD(+) + (S)-methylmalonate semialdehyde  (intracellular)
   Genes: VVMO6_03958
   KEGG R03381

12. 2-Hydroxybutyrate:NAD+ oxidoreductase, EC 1.1.1.27
   H(+) + NADH(2-) + 2-oxobutanoate <=> 2-hydroxybutyrate + NAD(+)  (intracellular)
   Genes: VVMO6_03234
   KEGG R01000

13. Propane-1,3-diol:NAD+ 1-oxidoreductase, EC 1.1.1.1, 1.1.1.202
   H(+) + NADH(2-) + propanal <=> propan-1-ol + NAD(+)  (intracellular)
   Genes: MetaCyc_GJJH_3604_MONOMER or MetaCyc_GJJH_1852_MONOMER or MetaCyc_GJJH_2124_MONOMER
   KEGG R02377

14. propanoyl-CoA:phosphate propanoyltransferase, EC 2.3.1.8, 2.3.1.n10
   CoA + propanoyl phosphate <=> propionyl-CoA(4-) + phosphate  (intracellular)
   Genes: VVMO6_01095
   KEGG R00921

15. propanoyl-CoA:formate C-propanoyltransferase, EC 2.3.1.54
   formate + propionyl-CoA(4-) <=> CoA + 2-oxobutanoate  (intracellular)
   Genes: VVMO6_00971
   KEGG R06987

16. Propionyladenylate:CoA propionyltransferase, EC 6.2.1.1, 6.2.1.17
   H(+) + AMP + propionyl-CoA(4-) <=> CoA + propanoyl-AMP(1-)  (intracellular)
   Genes: VVMO6_01686 or VVMO6_00187
   KEGG R00926

17. ATP:propanoate adenylyltransferase, EC 2.8.3.1, 6.2.1.1, 6.2.1.17
   H(+) + ATP + propionate <=> diphosphate(3-) + propanoyl-AMP(1-)  (intracellular)
   Genes: VVMO6_01686 or VVMO6_00187
   KEGG R01354

18. propanoyl-CoA:oxaloacetate C-propanoyltransferase (thioester-hydrolysing, 1-carboxyethyl-forming), EC 2.3.3.5, 4.1.3.31
   H2O + oxaloacetate + propionyl-CoA(4-) <=> H(+) + (2R,3S)-2-methylcitrate + CoA  (intracellular)
   Genes: VVMO6_01689
   KEGG R00931

19. 3-Hydroxypropionyl-CoA hydro-lyase, EC 4.2.1.116, 4.2.1.17
   H2O + acryloyl-CoA(4-) <=> 3-hydroxypropanoyl-CoA(4-)  (intracellular)
   Genes: VVMO6_00859 or VVMO6_02953
   KEGG R03045

20. R03158, EC 3.1.2.4
   H(+) + CoA + 3-hydroxypropanoate <=> 3-hydroxypropanoyl-CoA(4-) + H2O  (intracellular)
   Genes: MetaCyc_GJJH_4091_MONOMER
   KEGG R03158

21. glycerone-phosphate phosphate-lyase (methylglyoxal-forming), EC 4.2.3.3
   methylglyoxal + phosphate <=> glycerone phosphate  (intracellular)
   Genes: VVMO6_03619 or MetaCyc_GJJH_3753_MONOMER
   KEGG R01016

22. ATP:propanoate phosphotransferase, EC 2.7.2.1, 2.7.2.15
   ATP + propionate <=> propanoyl phosphate + ADP  (intracellular)
   Genes: VVMO6_01096 or VVMO6_03645
   KEGG R01353

23. Succinate:CoA ligase (ADP-forming), EC 6.2.1.4, 6.2.1.5
   ADP + phosphate + succinyl-CoA(5-) <=> CoA + succinate(2-) + ATP  (intracellular)
   Genes: VVMO6_02192 or VVMO6_02193
   KEGG R00405

24. Succinate:CoA ligase (GDP-forming), EC 6.2.1.4
   H(+) + CoA + succinate(2-) + GTP <=> GDP(2-) + phosphate + succinyl-CoA(5-)  (intracellular)
   Genes: VVMO6_02192 or VVMO6_02193
   KEGG R00432

Genes: VVMO6_02192, VVMO6_02193, VVMO6_03959, VVMO6_04114, VVMO6_03958, VVMO6_00859, VVMO6_02953, VVMO6_03430, VVMO6_03619, MetaCyc_GJJH_3753_MONOMER, VVMO6_00184, VVMO6_00185, VVMO6_00762, VVMO6_00875, VVMO6_04537, VVMO6_01095, VVMO6_00971, VVMO6_00551, MetaCyc_GJJH_1762_MONOMER, VVMO6_01686, VVMO6_00187, VVMO6_01096, VVMO6_03645, VVMO6_01690, MetaCyc_GJJH_1764_MONOMER, VVMO6_01689, VVMO6_03234, MetaCyc_GJJH_4091_MONOMER, MetaCyc_GJJH_3604_MONOMER, MetaCyc_GJJH_1852_MONOMER, MetaCyc_GJJH_2124_MONOMER